Vitamin B2 metabolism in Escherichia coli PA14
Subsystem of AGORA2 Escherichia coli PA14, a genome-scale metabolic model of Escherichia coli PA14, version 2.01. It holds 14 reactions and 13 genes.

1. 3,4-Dihydroxy-2-butanone-4-phosphate synthase, EC 4.1.99.12
   D-ribulose 5-phosphate(2-) -> 3,4-dihydroxy-2-butanone 4-phosphate + Formate + proton  (cytosol)
   Genes: 1005495.3.3912_6.peg

2. riboflavin synthase, EC 2.5.1.9
   4-(1-D-Ribitylamino)-5-aminouracil + 3,4-dihydroxy-2-butanone 4-phosphate -> 6,7-Dimethyl-8-(1-D-ribityl)lumazine + 2 Water + hydrogenphosphate  (cytosol)
   Genes: 1005495.3.608_8.peg

3. riboflavin synthase, EC 2.5.1.9
   2 6,7-Dimethyl-8-(1-D-ribityl)lumazine -> 4-(1-D-Ribitylamino)-5-aminouracil + Riboflavin  (cytosol)
   Genes: 1005495.3.2284_10.peg

4. Riboflavin Kinase, EC 2.7.1.26
   ATP + Riboflavin -> ADP + FMN + proton  (cytosol)
   Genes: 1005495.3.171_19_17.peg

5. FMN Adenylyltransferase, EC 2.7.7.2
   ATP + FMN + proton -> Flavin adenine dinucleotide oxidized + Diphosphate  (cytosol)
   Genes: 1005495.3.171_19_17.peg

6. FMN reductase, EC 1.5.1.29
   FMN + proton + Nicotinamide adenine dinucleotide - reduced -> Reduced FMN + Nicotinamide adenine dinucleotide  (cytosol)
   Genes: ECPA14_RS06425

7. diaminohydroxyphosphoribosylaminopryrimidine deaminase (25drapp), EC 3.5.4.26
   2,5-Diamino-6-(ribosylamino)-4-(3H)-pyrimidinone 5-phosphate + Water + proton -> 5-Amino-6-(5-phosphoribosylamino)uracil + Ammonium  (cytosol)
   Genes: 1005495.3.607_2_5.peg

8. 5-amino-6-(5-phosphoribosylamino)uracil reductase, EC 1.1.1.193
   5-Amino-6-(5-phosphoribosylamino)uracil + proton + Nicotinamide adenine dinucleotide phosphate - reduced -> 5-Amino-6-(5-phosphoribitylamino)uracil + Nicotinamide adenine dinucleotide phosphate  (cytosol)
   Genes: 1005495.3.607_2_5.peg

9. pyrimidine phosphatase, EC 3.1.3.-
   5-Amino-6-(5-phosphoribitylamino)uracil + Water -> 4-(1-D-Ribitylamino)-5-aminouracil + hydrogenphosphate  (cytosol)

10. Ferroxidase, EC 1.16.3.1
   4 Fe2+ + 4 proton + O2 -> 4 Fe3+ + 2 Water  (cytosol)
   Genes: ECPA14_RS05750

11. GTP cyclohydrolase II, EC 3.5.4.25
   GTP + 3 Water -> 2,5-Diamino-6-hydroxy-4-(5-phosphoribosylamino)-pyrimidine + Formate + 2 proton + Diphosphate  (cytosol)
   Genes: 1005495.3.1873.peg

12. diaminohydroxyphosphoribosylaminopyrimidine deaminase, EC 3.5.4.26
   2,5-Diamino-6-hydroxy-4-(5-phosphoribosylamino)-pyrimidine + Water + proton -> 5-Amino-6-(5-phosphoribosylamino)uracil + Ammonium  (cytosol)
   Genes: ECPA14_RS03415 and ECPA14_RS03415

13. GTP diphosphokinase, EC 2.7.6.5
   ATP + GTP -> AMP + Guanosine 3-diphosphate 5-triphosphate + proton  (cytosol)
   Genes: ECPA14_RS20335 or ECPA14_RS25050

14. 5-Nucleotidase (dTMP), EC 3.1.3.35, 3.1.3.5, 3.1.3.89
   Water + NMN -> hydrogenphosphate + N-Ribosylnicotinamide  (cytosol)
   Genes: ECPA14_RS03755 or ECPA14_RS27545